AGORA2 Acinetobacter guillouiae CIP 63 46: Cell wall biosynthesis
Organism: Acinetobacter guillouiae CIP 63 46
32 reactions and 21 genes.

1. Ethanolamine ammonia-lyase, EC 4.3.1.7
   Ethanolamine => Acetaldehyde + Ammonium  (cytosol)
   Genes: F981_RS19180 or F981_RS19175

2. glucosamine-1-phosphate N-acetyltransferase, EC 2.3.1.157
   Acetyl-CoA + D-Glucosamine 1-phosphate => N-Acetyl-D-glucosamine 1-phosphate + CoA + H+  (cytosol)
   Genes: F981_RS04300 and F981_RS04300

3. glutamine synthetase (uaaAgld), EC 6.3.1.2
   ATP + Ammonium + Undecaprenyl-diphospho-N-acetylmuramoyl-(N-acetylglucosamine)-L-alanyl-D-glutamyl-L-lysyl-D-alanyl-D-alanine => ADP + H+ + phosphate + Undecaprenyl-diphospho-N-acetylmuramoyl-(N-acetylglucosamine)-L-alanyl-D-glutaminyl-L-lysyl-D-alanyl-D-alanine  (cytosol)
   Genes: F981_RS19030

4. Hexadecanoyl(palmitoyl)-glycerol-3-phosphate O-acyltransferase
   Glycerol 3-phosphate + fa6coa,Iso-C16:0 CoA Isohexadecanoyl-CoA <=> 1-hexadecanoyl-sn-glycerol 3-phosphate + CoA  (cytosol)
   Genes: F981_RS07030 or F981_RS21350

5. phosphoglucosamine mutase, EC 5.4.2.10
   D-Glucosamine 1-phosphate <=> D-Glucosamine 6-phosphate  (cytosol)
   Genes: F981_RS03885

6. Polyglycerol-phosphate alpha-glucosyltransferase
   Prenol-45n teichoic acid + 45 UDPglucose <=> 45 H+ + Prenol-45n teichoic acid-glucose substituted + 45 UDP  (cytosol)
   Genes: F981_RS15950 or F981_RS15940

7. Stearoyl-glycerol-3-phosphate O-acyltransferase
   Glycerol 3-phosphate + Stearoyl-CoA (n-C18:0CoA) => 1-octadecanoyl-sn-glycerol 3-phosphate + CoA  (cytosol)
   Genes: F981_RS21350 or F981_RS07030

8. Tetradecanoyl-CoA(myristoyl)-glycerol-3-phosphate O-acyltransferase
   Glycerol 3-phosphate + Tetradecanoyl-CoA (n-C14:0CoA) <=> 1-tetradecanoyl-sn-glycerol 3-phosphate + CoA  (cytosol)
   Genes: F981_RS21350 or F981_RS07030

9. DTDP-4-Dehydrorhamnose 3, 5-Epimerase, EC 5.1.3.13
   dTDP-4-dehydro-6-deoxy-alpha-D-glucose(2-) => dTDP-4-dehydro-6-deoxy-L-mannose(2-)  (cytosol)

10. Myristoyl-lipoteichoic acid synthesis n=24 linked glucose substituted
   Myristoyllipoteichoic acid (n=24), linked, unsubstituted + 24 UDPglucose <=> 24 H+ + Myristoyllipoteichoic acid (n=24), linked, glucose substituted + 24 UDP  (cytosol)
   Genes: F981_RS15940 or F981_RS15950

11. Palmitoyl-lipoteichoic acid synthesis n=24 linked glucose substituted
   Palmitoyllipoteichoic acid (n=24), linked, unsubstituted + 24 UDPglucose <=> 24 H+ + Palmitoyllipoteichoic acid (n=24), linked, glucose substituted + 24 UDP  (cytosol)
   Genes: F981_RS15940 or F981_RS15950

12. Stearoyl-lipoteichoic acsd synthesis n=24 linked glucose substituted
   Stearoyllipoteichoic acid (n=24), linked, unsubstituted + 24 UDPglucose <=> 24 H+ + Stearoyllipoteichoic acid (n=24), linked, glucose substituted + 24 UDP  (cytosol)
   Genes: F981_RS15940 or F981_RS15950

13. Anteisopentadecanoyl-lipoteichoic acid synthesis n=24 linked glucose substituted
   Anteisopentadecanoyllipoteichoic acid (n=24), linked, unsubstituted + 24 UDPglucose <=> Anteisopentadecanoyllipoteichoic acid (n=24), linked, glucose substituted + 24 H+ + 24 UDP  (cytosol)
   Genes: F981_RS15950 or F981_RS15940

14. Anteisoheptadecanoyl-lipoteichoic acid synthesis n=24 linked glucose substituted
   Anteisoheptadecanoyllipoteichoic acid (n=24), linked, unsubstituted + 24 UDPglucose <=> Anteisoheptadecanoyllipoteichoic acid (n=24), linked, glucose substituted + 24 H+ + 24 UDP  (cytosol)
   Genes: F981_RS15950 or F981_RS15940

15. Isotetradecanoyl-lipoteichoic acid synthesis n=24 linked glucose substituted
   Isotetradecanoyllipoteichoic acid (n=24), linked, unsubstituted + 24 UDPglucose <=> 24 H+ + Isotetradecanoyllipoteichoic acid (n=24), linked, glucose substituted + 24 UDP  (cytosol)
   Genes: F981_RS15950 or F981_RS15940

16. Isopentadecanoyl-lipoteichoic acid synthesis n=24 linked glucose substituted
   Isopentadecanoyllipoteichoic acid (n=24), linked, unsubstituted + 24 UDPglucose <=> 24 H+ + Isopentadecanoyllipoteichoic acid (n=24), linked, glucose substituted + 24 UDP  (cytosol)
   Genes: F981_RS15940 or F981_RS15950

17. Isohexadecanoyl-lipoteichoic acid synthesis n=24 linked glucose substituted
   Isohexadecanoyllipoteichoic acid (n=24), linked, unsubstituted + 24 UDPglucose <=> 24 H+ + Isohexadecanoyllipoteichoic acid (n=24), linked, glucose substituted + 24 UDP  (cytosol)
   Genes: F981_RS15940 or F981_RS15950

18. Isoheptadecanoyl-lipoteichoic acid synthesis n=24 linked glucose substituted
   Isoheptadecanoyllipoteichoic acid (n=24), linked, unsubstituted + 24 UDPglucose <=> 24 H+ + Isoheptadecanoyllipoteichoic acid (n=24), linked, glucose substituted + 24 UDP  (cytosol)
   Genes: F981_RS15940 or F981_RS15950

19. UDP-N-acetylenolpyruvoylglucosamine reductase, EC 1.1.1.158
   H+ + NADPH + UDP-N-acetyl-3-O-(1-carboxyvinyl)-D-glucosamine => NADP+ + UDP-N-acetylmuramate  (cytosol)
   Genes: F981_RS05980

20. UDP-N-acetylmuramoyl-L-alanine synthetase, EC 6.3.2.8
   L-alanine + ATP + UDP-N-acetylmuramate => ADP + H+ + phosphate + UDP-N-acetylmuramoyl-L-alanine  (cytosol)
   Genes: F981_RS03960

21. UDP-N-acetylmuramoyl-L-alanyl-D-glutamate synthetase, EC 6.3.2.9
   ATP + D-Glutamate + UDP-N-acetylmuramoyl-L-alanine => ADP + H+ + phosphate + UDP-N-acetylmuramoyl-L-alanyl-D-glutamate  (cytosol)
   Genes: F981_RS20435

22. UDP-N-acetylmuramoyl-L-alanyl-D-glutamyl-meso-2,6-diaminopimelate synthetase, EC 6.3.2.13
   meso-2,6-Diaminoheptanedioate + ATP + UDP-N-acetylmuramoyl-L-alanyl-D-glutamate => ADP + H+ + phosphate + UDP-N-acetylmuramoyl-L-alanyl-D-gamma-glutamyl-meso-2,6-diaminopimelate  (cytosol)
   Genes: F981_RS20745

23. UDP-N-acetylmuramoyl-L-alanyl-D-glutamyl-meso-2,6-diaminopimeloyl-D-alanyl-D-alanine synthetase, EC 6.3.2.15
   D-Alanyl-D-alanine + ATP + UDP-N-acetylmuramoyl-L-alanyl-D-gamma-glutamyl-meso-2,6-diaminopimelate => ADP + H+ + phosphate + UDP-N-acetylmuramoyl-L-alanyl-D-glutamyl-meso-2,6-diaminopimeloyl-D-alanyl-D-alanine  (cytosol)

24. phospho-N-acetylmuramoyl-pentapeptide-transferase (meso-2,6-diaminopimelate), EC 2.7.8.13
   Undecaprenyl phosphate + UDP-N-acetylmuramoyl-L-alanyl-D-glutamyl-meso-2,6-diaminopimeloyl-D-alanyl-D-alanine => Undecaprenyl-diphospho-N-acetylmuramoyl-L-alanyl-D-glutamyl-meso-2,6-diaminopimeloyl-D-alanyl-D-alanine + UMP  (cytosol)
   Genes: F981_RS20755

25. UDP-N-acetylglucosamine-N-acetylmuramyl-(pentapeptide)pyrophosphoryl-undecaprenol N-acetylglucosamine transferase, EC 2.4.1.227
   UDP-N-acetyl-alpha-D-glucosamine(2-) + Undecaprenyl-diphospho-N-acetylmuramoyl-L-alanyl-D-glutamyl-meso-2,6-diaminopimeloyl-D-alanyl-D-alanine => H+ + Undecaprenyl-diphospho-N-acetylmuramoyl-(N-acetylglucosamine)-L-ala-D-glu-meso-2,6-diaminopimeloyl-D-ala-D-ala + UDP  (cytosol)
   Genes: F981_RS03965

26. glutamine synthetase (uaagmda), EC 6.3.1.2
   ATP + Ammonium + Undecaprenyl-diphospho-N-acetylmuramoyl-(N-acetylglucosamine)-L-ala-D-glu-meso-2,6-diaminopimeloyl-D-ala-D-ala => ADP + H+ + phosphate + Undecaprenyl-diphospho-N-acetylmuramoyl-(N-acetylglucosamine)-L-alanyl-D-glutaminyl-meso-2,6-diaminopimeloyl-D-alanyl-D-alanine  (cytosol)
   Genes: F981_RS19030

27. Peptidoglycan subunit synthesis
   Peptidoglycan polymer (n-1 subunits) + H+ + Undecaprenyl-diphospho-N-acetylmuramoyl-(N-acetylglucosamine)-L-ala-D-glu-meso-2,6-diaminopimeloyl-D-ala-D-ala => Peptidoglycan polymer (n subunits) + CO2 + Undecaprenyl diphosphate  (cytosol)
   Genes: F981_RS20765 or F981_RS11980

28. undecaprenyl-diphosphatase, EC 3.6.1.27
   H2O + Undecaprenyl diphosphate => H+ + phosphate + Undecaprenyl phosphate  (cytosol)
   Genes: F981_RS17230 or F981_RS14390 or F981_RS12650

29. phospho-N-acetylmuramoyl-pentapeptide-transferase (gamma-glutamate), EC 2.7.8.13
   UDP-N-acetylmuramoyl-L-alanyl-gamma-D-glutamyl-L-lysyl-D-alanyl-D-alanine + Undecaprenyl phosphate => Undecaprenyl-diphospho-N-acetylmuramoyl-L-alanyl-gamma-D-glutamyl-L-lysyl-D-alanyl-D-alanine + UMP  (cytosol)
   Genes: F981_RS20755

30. UDP-N-acetylglucosamine-N-acetylmuramyl-(pentapeptide)pyrophosphoryl-undecaprenol N-acetylglucosamine transferase, EC 2.4.1.227
   Undecaprenyl-diphospho-N-acetylmuramoyl-L-alanyl-gamma-D-glutamyl-L-lysyl-D-alanyl-D-alanine + UDP-N-acetyl-alpha-D-glucosamine(2-) => H+ + Undecaprenyl-diphospho-N-acetylmuramoyl-(N-acetylglucosamine)-L-alanyl-gamma-D-glutamyl-L-lysyl-D-alanyl-D-alanine + UDP  (cytosol)
   Genes: F981_RS03965

31. glutamine synthetase (uaaGgla), EC 6.3.1.2
   ATP + Ammonium + Undecaprenyl-diphospho-N-acetylmuramoyl-(N-acetylglucosamine)-L-alanyl-gamma-D-glutamyl-L-lysyl-D-alanyl-D-alanine => ADP + H+ + phosphate + Undecaprenyl-diphospho-N-acetylmuramoyl-(N-acetylglucosamine)-L-alanyl-D-isoglutaminyl-L-lysyl-D-alanyl-D-alanine  (cytosol)
   Genes: F981_RS19030

32. Undecaprenyl diphosphate synthase, EC 2.5.1.31
   Farnesyl diphosphate + 8 Isopentenyl diphosphate => 8 Diphosphate + Undecaprenyl diphosphate  (cytosol)
   Genes: F981_RS06445